Cofactor and Prosthetic Group Biosynthesis in Escherichia coli str K 12 substr MG1655
Subsystem of EMBL GEMs Escherichia coli str K 12 substr MG1655, a genome-scale metabolic model of Escherichia coli str K 12 substr MG1655. It holds 186 reactions and 181 genes.
The model file names no subsystems; reactions are grouped by the subsystem or pathway that their identifiers have in BiGG, VMH, KEGG or MetaCyc, so a group may be only a fragment of its pathway.

- Chorismate + L-Glutamine -> 4-amino-4-deoxychorismate + L-Glutamate in the cytosol. 4-amino-4-deoxychorismate synthase (EC 2.6.1.85), encoded by NP_416326.1 and NP_417819.1.
- 4-amino-4-deoxychorismate -> 4-Aminobenzoate + H+ + Pyruvate in the cytosol. 4-aminobenzoate synthase (EC 4.1.3.38), encoded by NP_415614.1 or NP_415615.1.
- 4-Aminobenzoate + 6-hydroxymethyl-dihydropterin pyrophosphate -> Dihydropteroate + Diphosphate in the cytosol. Dihydropteroate synthase (EC 2.5.1.15), encoded by NP_417644.4.
- ATP + Dihydropteroate + L-Glutamate -> ADP + 7,8-Dihydrofolate + H+ + Phosphate in the cytosol. Dihydrofolate synthase (EC 6.3.2.17), encoded by NP_416818.1.
- 7,8-Dihydrofolate + H+ + NADPH <-> NADP+ + 5,6,7,8-Tetrahydrofolate in the cytosol. Dihydrofolate reductase (EC 1.5.1.3), encoded by NP_414590.1 or NP_416123.1.
- Glyceraldehyde 3-phosphate + H+ + Pyruvate -> CO2 + 1-deoxy-D-xylulose 5-phosphate in the cytosol. 1-deoxy-D-xylulose 5-phosphate synthase (EC 2.2.1.7), encoded by NP_414954.1.
- 1-deoxy-D-xylulose 5-phosphate + H+ + NADPH -> 2-C-methyl-D-erythritol 4-phosphate + NADP+ in the cytosol. 1-deoxy-D-xylulose reductoisomerase (EC 1.1.1.267), encoded by NP_414715.1.
- 2-C-methyl-D-erythritol 4-phosphate + CTP + H+ -> 4-(cytidine 5'-diphospho)-2-C-methyl-D-erythritol + Diphosphate in the cytosol. 2-C-methyl-D-erythritol 4-phosphate cytidylyltransferase (EC 2.7.7.60), encoded by NP_417227.1.
- 4-(cytidine 5'-diphospho)-2-C-methyl-D-erythritol + ATP -> 2-phospho-4-(cytidine 5'-diphospho)-2-C-methyl-D-erythritol + ADP + H+ in the cytosol. 4-(cytidine 5'-diphospho)-2-C-methyl-D-erythritol kinase (EC 2.7.1.148), encoded by NP_415726.1.
- 2-phospho-4-(cytidine 5'-diphospho)-2-C-methyl-D-erythritol -> 2-C-methyl-D-erythritol 2,4-cyclodiphosphate + CMP in the cytosol. 2-C-methyl-D-erythritol 2,4-cyclodiphosphate synthase (EC 4.6.1.12), encoded by NP_417226.1.
- 2-C-methyl-D-erythritol 2,4-cyclodiphosphate + NADH -> 1-hydroxy-2-methyl-2-(E)-butenyl 4-diphosphate + H2O + NAD+ in the cytosol. 2C-methyl-D-erythritol 2,4 cyclodiphosphate dehydratase, encoded by NP_416936.4 or NP_417010.1.
- H+ + 1-hydroxy-2-methyl-2-(E)-butenyl 4-diphosphate + NADH -> Dimethylallyl diphosphate + H2O + NAD+ in the cytosol. 1-hydroxy-2-methyl-2-(E)-butenyl 4-diphosphate reductase (dmpp) (EC 1.17.1.2), encoded by NP_414570.1 or NP_415431.1.
- Dimethylallyl diphosphate + Isopentenyl diphosphate -> Geranyl diphosphate + Diphosphate in the cytosol. Dimethylallyltranstransferase (EC 2.5.1.1), encoded by NP_414955.1.
- Geranyl diphosphate + Isopentenyl diphosphate -> Farnesyl diphosphate + Diphosphate in the cytosol. Geranyltranstransferase (EC 2.5.1.10), encoded by NP_414955.1.
- Farnesyl diphosphate + H2O + Protoheme -> Heme O + Diphosphate in the cytosol. Heme O synthase (EC 2.5.1.-), encoded by NP_414962.1.
- Farnesyl diphosphate + 5 Isopentenyl diphosphate -> All-trans-Octaprenyl diphosphate + 5 Diphosphate in the cytosol. Octaprenyl pyrophosphate synthase (EC 2.5.1.90), encoded by NP_417654.1.
- 1,4-Dihydroxy-2-naphthoate + All-trans-Octaprenyl diphosphate -> 2-Demethylmenaquinone 8 + CO2 + H+ + Diphosphate in the cytosol. 1,4-dihydroxy-2-naphthoate octaprenyltransferase, encoded by NP_418365.1.
- 2-Demethylmenaquinone 8 + S-Adenosyl-L-methionine -> S-Adenosyl-L-homocysteine + H+ + Menaquinone 8 in the cytosol. S-adenosylmethione:2-demethylmenaquinone methyltransferase, encoded by NP_418364.1 or YP_026162.2 or YP_026269.1.
- L-Aspartate + Menaquinone 8 -> H+ + Iminoaspartate + Menaquinol 8 in the cytosol. L-aspartate oxidase, encoded by NP_417069.1.
- Dihydroxyacetone phosphate + Iminoaspartate -> 2 H2O + Phosphate + Quinolinate in the cytosol. Quinolinate synthase (EC 2.5.1.72), encoded by NP_415271.1.
- 2 H+ + 5-Phospho-alpha-D-ribose 1-diphosphate + Quinolinate -> CO2 + Nicotinate D-ribonucleotide + Diphosphate in the cytosol. Nicotinate-nucleotide diphosphorylase (carboxylating) (EC 2.4.2.19), encoded by NP_414651.1.
- 1,4-Dihydroxy-2-naphthoate + H+ + All-trans-Octaprenyl diphosphate -> 2-Demethylmenaquinol 8 + CO2 + Diphosphate in the cytosol. 1,4-dihydroxy-2-naphthoate octaprenyltransferase (EC 2.5.1.74), encoded by NP_418365.1.
- 2-Demethylmenaquinol 8 + S-Adenosyl-L-methionine -> S-Adenosyl-L-homocysteine + H+ + Menaquinol 8 in the cytosol. S-adenosylmethione:2-demthylmenaquinole methyltransferase (menaquinone 8) (EC 2.1.1.163), encoded by YP_026269.1.
- 4-Hydroxybenzoate + All-trans-Octaprenyl diphosphate -> 3-Octaprenyl-4-hydroxybenzoate + Diphosphate in the cytosol. Hydroxybenzoate octaprenyltransferase (EC 2.5.1.39), encoded by NP_418464.1.
- 3-Octaprenyl-4-hydroxybenzoate + H+ -> 2-Octaprenylphenol + CO2 in the cytosol. Octaprenyl-hydroxybenzoate decarboxylase (EC 4.1.1.98), encoded by NP_416814.1 or NP_418285.1 or (NP_416814.1 and NP_418285.1).
- 2-Octaprenylphenol + 0.5 O2 -> 2-Octaprenyl-6-hydroxyphenol in the cytosol. 2-Octaprenylphenol hydroxylase, encoded by NP_418279.1.
- Farnesyl diphosphate + 8 Isopentenyl diphosphate -> 8 Diphosphate + Undecaprenyl diphosphate in the cytosol. Undecaprenyl diphosphate synthase (EC 2.5.1, 2.5.1.31, 2.5.1.), encoded by NP_414716.1.
- Isopentenyl diphosphate <-> Dimethylallyl diphosphate in the cytosol. Isopentenyl-diphosphate D-isomerase (EC 5.3.3.2), encoded by NP_416802.1 or NP_417365.1.
- H+ + 1-hydroxy-2-methyl-2-(E)-butenyl 4-diphosphate + NADH -> H2O + Isopentenyl diphosphate + NAD+ in the cytosol. 1-hydroxy-2-methyl-2-(E)-butenyl 4-diphosphate reductase (ipdp) (EC 1.17.1.2), encoded by NP_414570.1 or NP_415431.1.
- 2-C-methyl-D-erythritol 2,4-cyclodiphosphate + 2 Flavodoxin reduced + H+ -> 2 Flavodoxin semi oxidized + 1-hydroxy-2-methyl-2-(E)-butenyl 4-diphosphate + H2O in the cytosol. 2C-methyl-D-erythritol 2,4 cyclodiphosphate dehydratase, encoded by (NP_415210.1 and NP_417010.1) or (NP_417010.1 and NP_417371.1).
- 1-deoxy-D-xylulose 5-phosphate + NAD+ + O-Phospho-4-hydroxy-L-threonine -> CO2 + H+ + 2 H2O + NADH + Pyridoxine 5'-phosphate + Phosphate in the cytosol. Pyridoxine 5'-phosphate synthase, encoded by NP_414594.1 and NP_417059.1.
- O2 + Pyridoxine 5'-phosphate -> Hydrogen peroxide + Pyridoxal 5'-phosphate in the cytosol. Pyridoxine 5'-phosphate oxidase (EC 1.4.3.5), encoded by NP_416155.1 or NP_418588.1.
- D-Alanine + Pyridoxal 5'-phosphate -> Pyridoxamine 5'-phosphate + Pyruvate in the cytosol. D-alanine transaminase, encoded by NP_415391.1 or NP_417046.1.
- H2O + Pyridoxamine 5'-phosphate -> Phosphate + Pyridoxamine in the cytosol. Hypothetical enyme (EC 3.1.3.74), encoded by NP_415201.1.
- ATP + Pyridoxamine -> ADP + H+ + Pyridoxamine 5'-phosphate in the cytosol. Pyridoxamine kinase (EC 2.7.1.35), encoded by NP_416913.1.
- H2O + O2 + Pyridoxamine 5'-phosphate -> Hydrogen peroxide + Ammonium + Pyridoxal 5'-phosphate in the cytosol. Pyridoxamine 5'-phosphate oxidase (EC 1.4.3.5), encoded by NP_416155.1 or NP_418588.1.
- L-Alanine + Pyridoxal 5'-phosphate -> Pyridoxamine 5'-phosphate + Pyruvate in the cytosol. Alanine transaminase, encoded by NP_415391.1 or NP_417046.1.
- H2O + Pyridoxal 5'-phosphate -> Phosphate + Pyridoxal in the cytosol. Pyridoxal 5-phosphate phosphatase (EC 3.1.3.74), encoded by NP_414980.2 or NP_415201.1 or NP_415287.1 or YP_026267.1.
- ATP + Pyridoxal -> ADP + H+ + Pyridoxal 5'-phosphate in the cytosol. Pyridoxal kinase (EC 2.7.1.35), encoded by NP_416153.1 or NP_416913.1.
- H2O + Pyridoxine 5'-phosphate -> Phosphate + Pyridoxine in the cytosol. Pyridoxine 5-phosphate phosphatase (EC 3.1.3.74), encoded by NP_415201.1 or NP_415287.1.
- ATP + Pyridoxine -> ADP + H+ + Pyridoxine 5'-phosphate in the cytosol. Pyridoxine kinase (EC 2.7.1.35), encoded by NP_416913.1.
- ATP + L-Cysteine + 1-deoxy-D-xylulose 5-phosphate + L-Tyrosine -> 4-Methyl-5-(2-phosphoethyl)-thiazole + L-Alanine + AMP + CO2 + H+ + H2O + Diphosphate + 4-Hydroxy-benzyl alcohol in the cytosol. Thiazole phosphate synthesis, encoded by (NP_414957.1 and NP_418417.1 and NP_418418.2 and NP_418420.4 and YP_026169.1 and YP_026279.1) or (NP_416920.1 and NP_417156.1 and NP_417157.1 and NP_417158.4 and NP_417159.1 and NP_417573.1).
- 2-Methyl-4-amino-5-hydroxymethylpyrimidine diphosphate + 4-Methyl-5-(2-phosphoethyl)-thiazole + H+ -> Diphosphate + Thiamin monophosphate in the cytosol. Thiamine-phosphate diphosphorylase (EC 2.5.1.3), encoded by NP_418421.1.
- ATP + Thiamin monophosphate -> ADP + Thiamine diphosphate in the cytosol. Thiamine-phosphate kinase (EC 2.7.4.16), encoded by NP_414951.1 or NP_414957.1.
- 2-Oxoglutarate + H+ + Thiamine diphosphate -> CO2 + Succinate semialdehyde-thiamin diphosphate anion in the cytosol. 2-oxoglutarate decarboxylase (EC 4.1.1.71), encoded by NP_416767.1.
- Isochorismate + Succinate semialdehyde-thiamin diphosphate anion -> 2-Succinyl-6-hydroxy-2,4-cyclohexadiene-1-carboxylate + Pyruvate + Thiamine diphosphate in the cytosol. 2-succinyl-6-hydroxy-2,4-cyclohexadiene 1-carboxylate synthase, encoded by NP_416767.1.
- 2-Succinyl-6-hydroxy-2,4-cyclohexadiene-1-carboxylate -> H2O + O-Succinylbenzoate in the cytosol. O-succinylbenzoate-CoA synthase (EC 4.2.1.113), encoded by NP_416764.1.
- ATP + CoA + O-Succinylbenzoate -> AMP + Diphosphate + O-Succinylbenzoyl-CoA in the cytosol. O-succinylbenzoate-CoA ligase (EC 6.2.1.26), encoded by NP_416763.1.
- H+ + O-Succinylbenzoyl-CoA -> 1,4-dihydroxy-2-napthoyl-CoA + H2O in the cytosol. 1,4-dihydroxy-2-napthoyl-CoA synthase, encoded by NP_416765.1.
- 1,4-dihydroxy-2-napthoyl-CoA + H2O -> CoA + 1,4-Dihydroxy-2-naphthoate + H+ in the cytosol. 1,4-dihydroxy-2-napthoyl-CoA thioesterase, encoded by NP_415264.1.
- O-Succinylbenzoyl-CoA -> CoA + 1,4-Dihydroxy-2-naphthoate in the cytosol. Naphthoate synthase (EC 4.1.3.36), encoded by NP_414888.4 or NP_416765.1.
- H2O + Thiamine diphosphate -> H+ + Phosphate + Thiamin monophosphate in the cytosol. Thiamin pyrophosphatase (EC 3.6.1.15), encoded by NP_415652.1.
- ATP + Dehydroglycine + 1-deoxy-D-xylulose 5-phosphate + H+ + IscS with bound sulfur + NADPH -> 4-Methyl-5-(2-phosphoethyl)-thiazole + AMP + CO2 + 2 H2O + IscS sulfur acceptor protein + NADP+ + Diphosphate in the cytosol. Thiazole phosphate synthesis, encoded by NP_414957.1 and NP_418417.1 and NP_418420.4 and YP_026169.1 and YP_026279.1.
- L-Cysteine + IscS sulfur acceptor protein -> L-Alanine + IscS with bound sulfur in the cytosol. ISC Cysteine desulfuration, encoded by YP_026169.1.
- [2Fe-1S] desulfurated iron-sulfur cluster + IscS with bound sulfur + IscU scaffold protein -> 4 H+ + IscS sulfur acceptor protein + IscU with bound [2Fe-2S] cluster in the cytosol. ISC [2Fe-2S] regeneration, encoded by NP_417024.1 and YP_026169.1.
- FADH2 + 2 Fe2+ + 2 IscS with bound sulfur + IscU with bound [2Fe-2S] cluster -> FAD + 6 H+ + 2 IscS sulfur acceptor protein + IscU with two bound [2Fe-2S] clusters in the cytosol. ISC [2Fe-2S] Synthesis II, encoded by NP_417024.1 and NP_418251.1 and YP_026169.1.
- FADH2 + 2 H+ + IscU with two bound [2Fe-2S] clusters -> FAD + IscU with bound [4Fe-4S] cluster in the cytosol. ISC [4Fe-4S] Reduction, encoded by NP_417024.1.
- 4 H+ + IscU with bound [4Fe-4S] cluster -> [4Fe-4S] iron-sulfur cluster + IscU scaffold protein in the cytosol. ISC [4Fe-4S] Transfer, encoded by NP_417023.1 and NP_417024.1.
- 2 [4Fe-4S] iron-sulfur cluster + 2 H+ + Hydrogen peroxide -> 2 [3Fe-4S] damaged iron-sulfur cluster + 2 Fe3+ + 2 H2O in the cytosol. Iron-sulfur cluster damage (peroxide, spontaneous), spontaneous (no gene).
- [3Fe-4S] damaged iron-sulfur cluster + Fe2+ -> [4Fe-4S] iron-sulfur cluster in the cytosol. Iron-sulfur cluster repair, encoded by NP_418630.1.
- 2 [4Fe-4S] iron-sulfur cluster + 2 H+ + 2 Nitric oxide -> 2 [3Fe-4S] damaged iron-sulfur cluster + 2 Fe3+ + H2O + Nitrous oxide in the cytosol. Iron-sulfur cluster damage (nitrous oxide, spontaneous), spontaneous (no gene).
- FADH2 + 2 Fe3+ -> FAD + 2 Fe2+ + 2 H+ in the cytosol. Fe(III) reduction, encoded by NP_418286.1.
- Fe2+ + Protoporphyrin -> 2 H+ + Protoheme in the cytosol. Ferrochelatase (EC 4.99.1.1), encoded by NP_415008.1.
- ATP + FADH2 + 2 Fe2+ + H2O + SufBCD with bound [2Fe-2S] cluster + 2 SufSE with bound sulfur -> ADP + FAD + 7 H+ + Phosphate + SufBCD with two bound [2Fe-2S] clusters + 2 SufSE sulfur acceptor complex in the cytosol. SUF [2Fe-2S] Synthesis II, encoded by NP_416194.1 and NP_416195.1 and NP_416196.1 and NP_416197.1 and NP_416198.2 and NP_418251.1.
- FADH2 + 2 H+ + SufBCD with two bound [2Fe-2S] clusters -> FAD + SufBCD with bound [4Fe-4S] cluster in the cytosol. SUF [4Fe-4S] Reduction, encoded by NP_416196.1 and NP_416197.1 and NP_416198.2.
- 4 H+ + SufBCD with bound [4Fe-4S] cluster -> [4Fe-4S] iron-sulfur cluster + SufBCD scaffold complex in the cytosol. SUF [4Fe-4S] Transfer, encoded by NP_416196.1 and NP_416197.1 and NP_416198.2 and NP_416199.1.
- [4Fe-4S] iron-sulfur cluster + 2 S-Adenosyl-L-methionine + H+ + NAD+ + Octanoate (protein bound) -> [2Fe-2S] iron-sulfur cluster + 2 5'-Deoxyadenosine + 2 Fe2+ + Lipoate (protein bound) + 2 L-Methionine + NADH in the cytosol. Lipoate synthase, encoded by NP_415161.1.
- [2Fe-2S] iron-sulfur cluster + S-Adenosyl-L-methionine + Dethiobiotin -> [2Fe-1S] desulfurated iron-sulfur cluster + Biotin + 5'-Deoxyadenosine + H+ + L-Methionine in the cytosol. Biotin synthase, encoded by NP_415296.1.
- [2Fe-1S] desulfurated iron-sulfur cluster + ATP + H2O + SufBCD scaffold complex + SufSE with bound sulfur -> ADP + 5 H+ + Phosphate + SufBCD with bound [2Fe-2S] cluster + SufSE sulfur acceptor complex in the cytosol. SUF [2Fe-2S] regeneration, encoded by NP_416194.1 and NP_416195.1 and NP_416196.1 and NP_416197.1 and NP_416198.2.
- 4 H+ + SufBCD with bound [2Fe-2S] cluster -> [2Fe-2S] iron-sulfur cluster + SufBCD scaffold complex in the cytosol. SUF [2Fe-2S] Transfer, encoded by NP_416196.1 and NP_416197.1 and NP_416198.2 and NP_416199.1.
- L-Cysteine + SufSE sulfur acceptor complex -> L-Alanine + SufSE with bound sulfur in the cytosol. SUF Cysteine desulfuration, encoded by NP_416194.1 and NP_416195.1.
- Dethiobiotin + 2 Sulfur <-> Biotin + Hydrogen sulfide in the cytosol. Biotin synthase (EC 2.8.1.6), no gene assigned.
- 5'-Deoxyadenosine + H2O -> 5'-deoxyribose + Adenine in the cytosol. 5'-deoxyadenosine nuclosidase, encoded by NP_414701.1.
- Fe2+ + Sirohydrochlorin -> 3 H+ + Siroheme in the cytosol. Sirohydrochlorin ferrochelatase (EC 4.99.1.4), encoded by NP_417827.1.
- 4 H+ + IscU with bound [2Fe-2S] cluster -> [2Fe-2S] iron-sulfur cluster + IscU scaffold protein in the cytosol. ISC [2Fe-2S] Transfer, encoded by NP_417023.1 and NP_417024.1.
- IscS with bound sulfur + MoaD Protein with bound AMP + NADH -> AMP + IscS sulfur acceptor protein + MoaD Protein with thiocarboxylate + NAD+ in the cytosol. MoaD sulfuration (nadh, assumed), encoded by NP_415305.1 and YP_026169.1.
- Cyclic pyranopterin monophosphate + Cu2+ + 2 MoaD Protein with thiocarboxylate -> 5 H+ + 2 MoaD Protein with carboxylate + Molybdopterin in the cytosol. Molybdopterin synthase, encoded by NP_415305.1 and NP_415306.1.
- ATP + H+ + MoaD Protein with carboxylate -> MoaD Protein with bound AMP + Diphosphate in the cytosol. Molybdopterin synthase sulfurylase, encoded by NP_415347.1.
- ATP + H+ + Molybdopterin -> Adenylated molybdopterin + Diphosphate in the cytosol. Molybdopterin adenylyltransferase (EC 2.7.7.75), encoded by NP_414550.1 or NP_415303.1.
- Molybdenum cofactor + Adenylated molybdopterin -> AMP + Bis-molybdenum cofactor + Cu2+ in the cytosol. Bis-molybdenum cofactor synthase, encoded by NP_415348.1.
- Bis-molybdenum cofactor + GTP + H+ -> Bis-molybdopterin mono-guanine dinucleotide + Diphosphate in the cytosol. Bis-molybdopterin guanine dinucleotide synthase (single GDP), encoded by NP_418294.1 or (NP_418293.2 and NP_418294.1).
- Bis-molybdopterin mono-guanine dinucleotide + GTP + H+ -> Bis-molybdopterin guanine dinucleotide + Diphosphate in the cytosol. Bis-molybdopterin guanine dinucleotide synthase, encoded by NP_418294.1 or (NP_418293.2 and NP_418294.1).
- 2 H+ + Molybdate + Adenylated molybdopterin -> AMP + Cu2+ + H2O + Molybdenum cofactor in the cytosol. Molybdenum cofactor synthase, encoded by NP_415348.1.
- ATP + L-Cysteine + L-Glutamate -> ADP + Gamma-L-Glutamyl-L-cysteine + H+ + Phosphate in the cytosol. Gamma-glutamylcysteine synthetase (EC 6.3.2.2), encoded by NP_417173.1.
- ATP + Gamma-L-Glutamyl-L-cysteine + Glycine -> ADP + Reduced glutathione + H+ + Phosphate in the cytosol. Glutathione synthetase (EC 6.3.2.3), encoded by NP_417422.1.
- Formaldehyde + Reduced glutathione <-> Hydroxymethylglutathione in the cytosol. Formaldehyde glutathione ligase (spontaneous) (EC 4.4.1.22), spontaneous (no gene).
- Hydroxymethylglutathione + NAD+ <-> S-Formylglutathione + H+ + NADH in the cytosol. Formaldehyde dehydrogenase (EC 1.1.1, 1.1.1.284), encoded by NP_414890.1.
- S-Formylglutathione + H2O -> Formate + Reduced glutathione + H+ in the cytosol. S-Formylglutathione hydralase (EC 3.1.2.12), encoded by NP_414889.1 or NP_416659.1.
- Oxidized glutathione + H+ + NADPH <-> 2 Reduced glutathione + NADP+ in the cytosol. Glutathione oxidoreductase (EC 1.8.1.7), encoded by NP_417957.1.
- ATP + L-Glutamate + TRNA (Glu) -> AMP + L-Glutamyl-tRNA(Glu) + Diphosphate in the cytosol. Glutamyl-tRNA synthetase (EC 6.1.1.24), encoded by NP_414686.3 or NP_416899.1.
- L-Glutamyl-tRNA(Glu) + H+ + NADPH -> L-Glutamate 1-semialdehyde + NADP+ + TRNA (Glu) in the cytosol. Glutamyl-tRNA reductase (EC 1.2.1.70), encoded by NP_415728.1.
- L-Glutamate 1-semialdehyde <-> 5-Amino-4-oxopentanoate in the cytosol. Glutamate-1-semialdehyde aminotransferase (EC 5.4.3.8), encoded by NP_414696.1.
- 2 5-Amino-4-oxopentanoate -> H+ + 2 H2O + Porphobilinogen in the cytosol. Porphobilinogen synthase (EC 4.2.1.24), encoded by NP_414903.4.
- H2O + 4 Porphobilinogen -> Hydroxymethylbilane + 4 Ammonium in the cytosol. Hydroxymethylbilane synthase (EC 4.3.1.8), encoded by YP_026260.1.
- Hydroxymethylbilane -> H2O + Uroporphyrinogen III in the cytosol. Uroporphyrinogen-III synthase (EC 4.2.1.75), encoded by NP_418248.1.
- 2 S-Adenosyl-L-methionine + Uroporphyrinogen III -> 2 S-Adenosyl-L-homocysteine + Dihydrosirohydrochlorin + H+ in the cytosol. Uroporphyrinogen methyltransferase (EC 2.1.1.107), encoded by NP_417827.1 or NP_418247.1.
- Dihydrosirohydrochlorin + NAD+ -> H+ + NADH + Sirohydrochlorin in the cytosol. Sirohydrochlorin dehydrogenase (NAD) (EC 1.3.1.76), encoded by NP_417827.1.
- 4 H+ + Uroporphyrinogen III -> 4 CO2 + Coproporphyrinogen III in the cytosol. Uroporphyrinogen decarboxylase (uroporphyrinogen III) (EC 4.1.1.37), encoded by NP_418425.1.
- Coproporphyrinogen III + 2 H+ + O2 -> 2 CO2 + 2 H2O + Protoporphyrinogen IX in the cytosol. Coproporphyrinogen oxidase (O2 required) (EC 1.3.3.3), encoded by NP_416931.1.
- 1.5 O2 + Protoporphyrinogen IX -> 3 H2O + Protoporphyrin in the cytosol. Protoporphyrinogen oxidase (aerobic) (EC 1.3.3.4), encoded by NP_415730.1 or NP_418292.1.
- 3 Fumarate + Protoporphyrinogen IX -> Protoporphyrin + 3 Succinate in the cytosol. Protoporphyrinogen oxidase (anaerobic) (EC 1.3.3.4), encoded by NP_418292.1.
- 2 S-Adenosyl-L-methionine + Coproporphyrinogen III -> 2 CO2 + 2 5'-Deoxyadenosine + 2 L-Methionine + Protoporphyrinogen IX in the cytosol. Oxygen Independent coproporphyrinogen-III oxidase (EC 1.3.99.22), encoded by NP_417430.1 or NP_418303.2.
- L-Glutamate + 2-Oxo-3-hydroxy-4-phosphobutanoate <-> 2-Oxoglutarate + O-Phospho-4-hydroxy-L-threonine in the cytosol. O-Phospho-4-hydroxy-L-threonine:2-oxoglutarate aminotransferase (EC 2.6.1.52), encoded by NP_415427.1.
- 2-Oxoglutarate + H+ + Isochorismate -> 2-succinyl-5-enolpyruvyl-6-hydroxy-3-cyclohexene-1-carboxylate + CO2 in the cytosol. 2-succinyl-5-enolpyruvyl-6-hydroxy-3-cyclohexene-1-carboxylate synthase (EC 2.2.1.9), encoded by NP_416767.1.
- 2-succinyl-5-enolpyruvyl-6-hydroxy-3-cyclohexene-1-carboxylate -> 2-Succinyl-6-hydroxy-2,4-cyclohexadiene-1-carboxylate + Pyruvate in the cytosol. 2-succinyl-6-hydroxy-2,4-cyclohexadiene 1-carboxylate synthase (EC 4.2.99.20), encoded by NP_416766.1.
- H2O + O-Phospho-4-hydroxy-L-threonine -> 4-Hydroxy-L-threonine + Phosphate in the cytosol. 4-Hydroxy-L-threonine synthase (EC 4.2.3.1), encoded by NP_414545.1.
- 4-Hydroxy-L-threonine + ATP -> ADP + H+ + O-Phospho-4-hydroxy-L-threonine in the cytosol. 4-Hydroxy-L-threonine kinase (EC 2.7.1), encoded by NP_414544.1.
- 5-amino-1-(5-phospho-D-ribosyl)imidazole + H2O -> 4-Amino-2-methyl-5-phosphomethylpyrimidine + 2 Formate + 4 H+ in the cytosol. 4-amino-2-methyl-5-phosphomethylpyrimidine synthetase, encoded by NP_418422.1.
- 4-Amino-2-methyl-5-phosphomethylpyrimidine + ATP -> 2-Methyl-4-amino-5-hydroxymethylpyrimidine diphosphate + ADP in the cytosol. Phosphomethylpyrimidine kinase (EC 2.7.4.7), encoded by NP_416606.1.
- 2-Methyl-4-amino-5-hydroxymethylpyrimidine diphosphate + H2O -> 4-Amino-2-methyl-5-phosphomethylpyrimidine + H+ + Phosphate in the cytosol. 2-Methyl-4-amino-5-hydroxymethylpyrimidine diphosphatase, encoded by NP_414980.2 or NP_415652.1.
- 5-amino-1-(5-phospho-D-ribosyl)imidazole + H2O + NAD+ -> 4-Amino-2-methyl-5-phosphomethylpyrimidine + 2 Formate + 3 H+ + NADH in the cytosol. 4-amino-2-methyl-5-phosphomethylpyrimidine synthetase, encoded by NP_418422.1.
- L-Aspartate + H+ -> Beta-Alanine + CO2 in the cytosol. Aspartate 1-decarboxylase (EC 4.1.1.15), encoded by NP_414673.1.
- Beta-Alanine + ATP + (R)-Pantoate -> AMP + H+ + (R)-Pantothenate + Diphosphate in the cytosol. Pantothenate synthase (EC 6.3.2.1), encoded by NP_414675.1.
- ATP + (R)-Pantothenate -> D-4'-Phosphopantothenate + ADP + H+ in the cytosol. Pantothenate kinase (EC 2.7.1.33), encoded by NP_418405.1.
- D-4'-Phosphopantothenate + CTP + L-Cysteine -> N-((R)-4-Phosphopantothenoyl)-L-cysteine + CMP + H+ + Diphosphate in the cytosol. Phosphopantothenate-cysteine ligase (EC 6.3.2.5), encoded by NP_418096.4.
- N-((R)-4-Phosphopantothenoyl)-L-cysteine + H+ -> CO2 + Pantetheine 4'-phosphate in the cytosol. Phosphopantothenoylcysteine decarboxylase (EC 4.1.1.36), encoded by NP_418096.4.
- ATP + H+ + Pantetheine 4'-phosphate -> Dephospho-CoA + Diphosphate in the cytosol. Pantetheine-phosphate adenylyltransferase (EC 2.7.7.3), encoded by NP_418091.1.
- ATP + Dephospho-CoA -> ADP + CoA + H+ in the cytosol. Dephospho-CoA kinase (EC 2.7.1.24), encoded by NP_414645.1.
- L-Aspartate + Ubiquinone-8 -> H+ + Iminoaspartate + Ubiquinol-8 in the cytosol. L-aspartate oxidase, encoded by NP_417069.1.
- L-Aspartate + Fumarate -> H+ + Iminoaspartate + Succinate in the cytosol. L-aspartate oxidase (EC 1.5.99), encoded by NP_417069.1.
- L-Aspartate + O2 -> H+ + Hydrogen peroxide + Iminoaspartate in the cytosol. L-aspartate oxidase (EC 1.4.3.16), encoded by NP_417069.1.
- L-Cysteine + Dethiobiotin -> L-Alanine + Biotin + 2 H+ in the cytosol. Biotin synthase (ala-L producing), encoded by NP_415296.1.
- S-Adenosyl-L-methionine + Dethiobiotin + Sulfur -> Biotin + 5'-Deoxyadenosine + H+ + L-Methionine in the cytosol. Biotin synthase (EC 2.8.1.6), encoded by NP_415296.1.
- ATP + Cobinamide + H+ <-> Adenosyl cobinamide + Inorganic triphosphate in the cytosol. Cobinamide adenyltransferase (EC 2.5.1.17), encoded by NP_415786.1.
- ATP + Cob(I)alamin + H+ <-> Adenosylcobalamin + Inorganic triphosphate in the cytosol. Cob(I)alamin adenosyltransferase (EC 2.5.1.17), encoded by NP_415786.1.
- ATP + Cobinamide + H2O -> Adenosyl cobinamide + Phosphate + Diphosphate in the cytosol. Cobinamide adenyltransferase, encoded by NP_415786.1.
- ATP + Cob(I)alamin + H2O -> Adenosylcobalamin + Phosphate + Diphosphate in the cytosol. Cob(I)alamin adenosyltransferase (EC 2.5.1.17), encoded by NP_415786.1.
- Chorismate -> 4-Hydroxybenzoate + Pyruvate in the cytosol. Chorismate pyruvate lyase (EC 4.1.3.40), encoded by NP_418463.4.
- GTP + H2O -> Cyclic pyranopterin monophosphate + Diphosphate in the cytosol. Cyclic pyranopterin monophosphate synthase (EC 4.1.99.18), encoded by NP_415302.1 and NP_415304.1.
- D-Ribulose 5-phosphate -> 3,4-dihydroxy-2-butanone 4-phosphate + Formate + H+ in the cytosol. 3,4-Dihydroxy-2-butanone-4-phosphate synthase (EC 4.1.99.12), encoded by NP_417513.1.
- 4-(1-D-Ribitylamino)-5-aminouracil + 3,4-dihydroxy-2-butanone 4-phosphate -> 6,7-Dimethyl-8-(1-D-ribityl)lumazine + 2 H2O + Phosphate in the cytosol. Riboflavin synthase (EC 2.5.1.78), encoded by NP_416179.1.
- 2 6,7-Dimethyl-8-(1-D-ribityl)lumazine -> 4-(1-D-Ribitylamino)-5-aminouracil + Riboflavin in the cytosol. Riboflavin synthase (EC 2.5.1.9), encoded by NP_414949.1.
- H+ + NADPH + Riboflavin -> NADP+ + Reduced riboflavin in the cytosol. Flavin reductase (EC 1.5.1.41), encoded by NP_418286.1 or (NP_417243.1 and NP_417244.1).
- H+ + NADH + Riboflavin -> NAD+ + Reduced riboflavin in the cytosol. Flavin reductase (NAD) (EC 1.5.1.41), encoded by NP_418286.1.
- ATP + Riboflavin -> ADP + FMN + H+ in the cytosol. Riboflavin kinase (EC 2.7.1.26), encoded by NP_414566.1.
- ATP + FMN + H+ -> FAD + Diphosphate in the cytosol. FMN adenylyltransferase (EC 2.7.7.2), encoded by NP_414566.1.
- FMN + H+ + NADH -> Reduced FMN + NAD+ in the cytosol. FMN reductase (EC 1.5.1.42), encoded by NP_415457.1 or NP_416167.1 or NP_418169.1 or NP_418286.1.
- FMN + H+ + NADPH -> Reduced FMN + NADP+ in the cytosol. FMN reductase (EC 1.5.1.39), encoded by NP_415457.1 or NP_418169.1 or NP_418286.1 or (NP_417243.1 and NP_417244.1).
- 2,3-dihydroxybenzoylserine + H2O -> 2,3-Dihydroxybenzoate + H+ + L-Serine in the cytosol. 2 3 dihydroxybenzoylserine hydrolase, no gene assigned.
- 2,3-Dihydro-2,3-dihydroxybenzoate + NAD+ <-> 2,3-Dihydroxybenzoate + H+ + NADH in the cytosol. 2,3-dihydro-2,3-dihydroxybenzoate dehydrogenase (EC 1.3.1.28), encoded by NP_415128.1.
- 2,3-Dihydroxybenzoate + ATP + H+ -> (2,3-Dihydroxybenzoyl)adenylate + Diphosphate in the cytosol. 2,3-dihydroxybenzoate adenylate synthase (EC 2.7.7.58), encoded by NP_415126.1.
- 3 (2,3-Dihydroxybenzoyl)adenylate + 3 L-seryl-AMP -> 6 AMP + Enterochelin + 9 H+ in the cytosol. Enterochelin synthase, encoded by NP_415115.2.
- 3 (2,3-Dihydroxybenzoyl)adenylate + 3 L-seryl-AMP -> 6 AMP + Enterochelin + 6 H+ in the cytosol. Enterochelin synthase, encoded by NP_415115.2.
- 2,3-Dihydroxybenzoate + ATP -> (2,3-Dihydroxybenzoyl)adenylate + Diphosphate in the cytosol. 2,3-dihydroxybenzoate adenylate synthase (EC 2.7.7.58), encoded by NP_415126.1.
- ATP + H+ + L-Serine <-> Diphosphate + L-seryl-AMP in the cytosol. (L-seryl)adenylate synthase, encoded by NP_415118.1.
- ATP + 1-deoxy-D-xylulose -> ADP + 1-deoxy-D-xylulose 5-phosphate + H+ in the cytosol. 1-Deoxy-D-xylulose kinase (EC 2.7.1), encoded by NP_418021.1.
- D-Erythrose 4-phosphate + H2O + NAD+ <-> 4-Phospho-D-erythronate + 2 H+ + NADH in the cytosol. Erythrose 4-phosphate dehydrogenase (EC 1.2.1.72), encoded by NP_416293.1 or NP_417402.1.
- 4-Phospho-D-erythronate + NAD+ <-> H+ + NADH + 2-Oxo-3-hydroxy-4-phosphobutanoate in the cytosol. Erythronate 4-phosphate (4per) dehydrogenase (EC 1.1.1.290), encoded by NP_416823.1.
- FAD + H+ + NADH -> FADH2 + NAD+ in the cytosol. FAD reductase (EC 1.5.1.45), encoded by NP_416607.1 or NP_418286.1.
- FAD + H+ + NADPH -> FADH2 + NADP+ in the cytosol. FAD reductase (EC 1.5.1.45), encoded by NP_417243.1 and NP_417244.1.
- ATP + GDP -> AMP + H+ + Guanosine 3',5'-bis(diphosphate) in the cytosol. GDP diphosphokinase (EC 2.7.6.5), encoded by NP_417264.1 or NP_418107.1.
- H2O + Guanosine 3',5'-bis(diphosphate) -> GDP + Diphosphate in the cytosol. Guanosine-3',5'-bis(diphosphate) 3'-diphosphatase (EC 3.1.7.2), encoded by NP_418107.1.
- Reduced glutathione + H2O -> Cys-Gly + L-Glutamate in the periplasm. Glutathione hydralase (periplasmic) (EC 3.4.19, 3.4.19.13), encoded by NP_417904.1.
- GTP + H2O -> 2-Amino-4-hydroxy-6-(erythro-1,2,3-trihydroxypropyl)dihydropteridine triphosphate + Formate + H+ in the cytosol. GTP cyclohydrolase I (EC 3.5.4.16), encoded by NP_416658.1.
- 2-Amino-4-hydroxy-6-(erythro-1,2,3-trihydroxypropyl)dihydropteridine triphosphate + H2O -> Dihydroneopterin monophosphate + H+ + Diphosphate in the cytosol. Dihydroneopterin triphosphate pyrophosphatase (EC 3.6.1.67), encoded by NP_414641.1 or NP_416379.1 or NP_417307.1 or YP_026263.3.
- Dihydroneopterin monophosphate + H2O -> Dihydroneopterin + Phosphate in the cytosol. Dihydroneopterin monophosphate dephosphorylase (EC 3.6.1.-), encoded by NP_417307.1 or YP_026263.3.
- Dihydroneopterin <-> 6-hydroxymethyl dihydropterin + Glycolaldehyde in the cytosol. Dihydroneopterin aldolase reversible (EC 4.1.2.25), encoded by NP_417530.2.
- 6-hydroxymethyl dihydropterin + ATP -> 6-hydroxymethyl-dihydropterin pyrophosphate + AMP + H+ in the cytosol. 6-hydroxymethyl-dihydropterin pyrophosphokinase (EC 2.7.6.3), encoded by NP_414684.1.
- GTP + 3 H2O -> 2,5-Diamino-6-(ribosylamino)-4-(3H)-pyrimidinone 5'-phosphate + Formate + 2 H+ + Diphosphate in the cytosol. GTP cyclohydrolase II (25drapp) (EC 3.5.4.25), encoded by NP_415793.1.
- 2,5-Diamino-6-(ribosylamino)-4-(3H)-pyrimidinone 5'-phosphate + H+ + H2O -> 5-Amino-6-(5'-phosphoribosylamino)uracil + Ammonium in the cytosol. Diaminohydroxyphosphoribosylaminopryrimidine deaminase (25drapp) (EC 3.5.4.26), encoded by NP_414948.1.
- 5-Amino-6-(5'-phosphoribosylamino)uracil + H+ + NADPH -> 5-Amino-6-(5'-phosphoribitylamino)uracil + NADP+ in the cytosol. 5-amino-6-(5-phosphoribosylamino)uracil reductase (EC 1.1.1.193), encoded by NP_414948.1.
- 5-Amino-6-(5'-phosphoribitylamino)uracil + H2O -> 4-(1-D-Ribitylamino)-5-aminouracil + Phosphate in the cytosol. Pyrimidine phosphatase (EC 3.1.3.-), encoded by NP_418440.1.
- ATP + GTP -> AMP + Guanosine 3'-diphosphate 5'-triphosphate + H+ in the cytosol. GTP diphosphokinase (EC 2.7.6.5), encoded by NP_417264.1.
- Guanosine 3'-diphosphate 5'-triphosphate + H2O -> GTP + Diphosphate in the cytosol. Guanosine 3'-diphosphate 5'-triphosphate 3'-diphosphatase (EC 3.1.7.2), encoded by NP_418107.1.
- Guanosine 3'-diphosphate 5'-triphosphate + H2O -> H+ + Phosphate + Guanosine 3',5'-bis(diphosphate) in the cytosol. Guanosine-5'-triphosphate,3'-diphosphate diphosphatase (EC 3.6.1.40), encoded by YP_026252.1.
- 4-Methyl-5-(2-hydroxyethyl)-thiazole + ATP -> 4-Methyl-5-(2-phosphoethyl)-thiazole + ADP + H+ in the cytosol. Hydroxyethylthiazole kinase (EC 2.7.1.50), encoded by NP_416607.1.
- 4-Amino-5-hydroxymethyl-2-methylpyrimidine + ATP -> 4-Amino-2-methyl-5-phosphomethylpyrimidine + ADP + H+ in the cytosol. Hydroxymethylpyrimidine kinase (ATP) (EC 2.7.1.49), encoded by NP_416606.1 or NP_416913.1.
- Chorismate <-> Isochorismate in the cytosol. Isochorismate synthase (EC 5.4.4.2), encoded by NP_415125.1 or NP_416768.4.
- H2O + Isochorismate -> 2,3-Dihydro-2,3-dihydroxybenzoate + Pyruvate in the cytosol. Isochorismatase (EC 3.3.2.1), encoded by NP_415127.1.
- ATP + Lipoate -> Lipoyl-AMP + Diphosphate in the cytosol. Lipoate-ATP adenylate transferase (EC 2.7.7.63), encoded by NP_418803.1.
- Lipoyl-AMP -> AMP + Lipoate (protein bound) in the cytosol. Lipoyl-adenylate protein ligase, encoded by NP_418803.1.
- H+ + Octanoyl-ACP (n-C8:0ACP) -> Acyl carrier protein + Octanoate (protein bound) in the cytosol. Lipoyl(octanoyl) transferase, encoded by NP_415163.2.
- 3-Methyl-2-oxobutanoate + H2O + 5,10-Methylenetetrahydrofolate -> 2-Dehydropantoate + 5,6,7,8-Tetrahydrofolate in the cytosol. 3-methyl-2-oxobutanoate hydroxymethyltransferase (EC 2.1.2.11), encoded by NP_414676.1.
- 2-Dehydropantoate + H+ + NADPH -> NADP+ + (R)-Pantoate in the cytosol. 2-dehydropantoate 2-reductase (EC 1.1.1.169), encoded by NP_414959.1 or NP_418222.1.
- H2O + NAD+ -> AMP + 2 H+ + NMN in the cytosol. NAD diphosphatase (EC 3.6.1.9), encoded by NP_416906.1 or YP_026280.1.
- ATP + H+ + NMN -> NAD+ + Diphosphate in the cytosol. Nicotinamide-nucleotide adenylyltransferase (EC 2.7.7.18), encoded by NP_415172.1 or NP_418807.4.
- ATP + NAD+ -> ADP + H+ + NADP+ in the cytosol. NAD kinase (EC 2.7.1.23), encoded by NP_417105.1.
- H2O + NAD+ -> ADPribose + H+ + Nicotinamide in the cytosol. NAD nucleosidase (EC 3.5.1.-), no gene assigned.
- H2O + Nicotinamide -> Nicotinate + Ammonium in the cytosol. Nicotinamidase (EC 3.5.1.19), encoded by NP_416282.4 or NP_416381.2.
- ATP + H2O + Nicotinate + 5-Phospho-alpha-D-ribose 1-diphosphate -> ADP + Nicotinate D-ribonucleotide + Phosphate + Diphosphate in the cytosol. Nicotinic acid mononucleotide pyrophosphorylase (EC 6.3.4.21), encoded by NP_415451.1.
- ATP + Deamino-NAD+ + Ammonium -> AMP + H+ + NAD+ + Diphosphate in the cytosol. NAD synthase (nh3) (EC 6.3.1.5), encoded by NP_416254.1.
- H2O + NMN -> Phosphate + N Ribosylnicotinamide C11H15N2O5 in the extracellular space. Nmn hydrolysis (EC 3.1.3.5), encoded by NP_417243.1 or NP_417245.1.
- ATP + H+ + Octanoate (n-C8:0) -> AMP + Octanoate (protein bound) + Diphosphate in the cytosol. Octanoate non-lipoylated apo domain ligase, encoded by NP_418803.1.
- ATP + N Ribosylnicotinamide C11H15N2O5 -> ADP + H+ + NMN in the cytosol. Ribosylnicotinamide kinase (EC 2.7.1.22), encoded by NP_415009.1 or NP_418807.4.
- ATP + Thiamin -> ADP + H+ + Thiamin monophosphate in the cytosol. Thiamine kinase (EC 2.7.1.89), encoded by NP_415624.1.
- S-Adenosyl-L-methionine + NADPH + L-Tyrosine -> P-Cresol + 5'-Deoxyadenosine + Dehydroglycine + H+ + L-Methionine + NADP+ in the cytosol. Tyrosine lyase (EC 4.1.99.19), encoded by NP_418418.2.